One subsystem of Bacillus anthracis str. 'Ames Ancestor' (ModelSEED/ProjectNotebooks), a genome-scale metabolic model of Bacillus anthracis str. 'Ames Ancestor': 4 reactions and 4 genes.
The model file names no subsystems; reactions are grouped by the subsystem or pathway that their identifiers have in BiGG, VMH, KEGG or MetaCyc, so a group may be only a fragment of its pathway.

- D-fructose-1-phosphate ⇌ D-Glyceraldehyde + Glycerone-phosphate in the cytosol. D-Fructose 1-phosphate D-glyceraldehyde-3-phosphate-lyase (EC 4.1.2.13), encoded by peg_5470.
- ATP + D-fructose-1-phosphate ⇌ D-fructose-1,6-bisphosphate + ADP in the cytosol. ATP:D-fructose-1-phosphate 6-phosphotransferase (EC 2.7.1.56), encoded by peg_3832.
- D-mannose-6-phosphate ⇌ D-Mannose1-phosphate in the cytosol. D-Mannose 6-phosphate 1,6-phosphomutase (EC 5.4.2.8), encoded by peg_4450 or peg_5073.
- GTP + D-Mannose1-phosphate ⇌ PPi + GDP-mannose in the cytosol. GTP:alpha-D-mannose-1-phosphate guanylyltransferase (EC 2.7.7.13), encoded by peg_4450.

Subsystem: Fructose and mannose metabolism